CoA synthesis in Porphyromonas endodontalis ATCC 35406
Subsystem of AGORA 1.03 Porphyromonas endodontalis ATCC 35406, a genome-scale metabolic model of Porphyromonas endodontalis ATCC 35406. It holds 10 reactions and 9 genes.

1. acyl-carrier protein synthase (ACPS1), EC 2.7.8.7
   apoprotein + Coenzyme A -> acyl carrier protein + proton + adenosine 3,5-bismonophosphate(4-)  (cytosol)
   Genes: g.2242.peg.1600

2. pantothenate synthase (PANTS), EC 6.3.2.1
   beta-alanine + ATP + (R)-Pantoate -> AMP + proton + (R)-Pantothenate + Diphosphate  (cytosol)
   Genes: 553175.3.peg.236

3. Pantothenate Kinase (PNTK), EC 2.7.1.33
   ATP + (R)-Pantothenate -> D-4-Phosphopantothenate + ADP + proton  (cytosol)
   Genes: 553175.3.peg.1723

4. Phosphopantothenate-Cysteine Ligase (PPNCL3), EC 6.3.2, 6.3.2.5
   D-4-Phosphopantothenate + ATP + L-cysteine -> N-((R)-4-Phosphopantothenoyl)-L-cysteine + AMP + proton + Diphosphate  (cytosol)
   Genes: 553175.3.peg.1040

5. Phosphopantothenoylcysteine Decarboxylase (PPCDC), EC 4.1.1.36
   N-((R)-4-Phosphopantothenoyl)-L-cysteine + proton -> carbon dioxide + Pantetheine 4-phosphate  (cytosol)
   Genes: 553175.3.peg.1040

6. Phosphopantetheine Adenylyltransferase (Ec 2.7.7.3) (PTPAT)
   ATP + proton + Pantetheine 4-phosphate -> Dephospho-CoA + Diphosphate  (cytosol)
   Genes: 553175.3.peg.1346

7. Dephospho Coenzyme A Kinase (DPCOAK), EC 2.7.1.24
   ATP + Dephospho-CoA -> ADP + Coenzyme A + proton  (cytosol)
   Genes: 553175.3.peg.1748

8. (R)-4-Phosphopantothenate:L-Cysteine Ligase Ec:6.3.2.5 (r0671)
   D-4-Phosphopantothenate + CTP + L-cysteine -> N-((R)-4-Phosphopantothenoyl)-L-cysteine + CMP + proton + Diphosphate  (cytosol)
   Genes: g.2242.peg.367

9. 2 dehydropantoate formaldehyde lyase 3 methyl 2 oxobutanoate forming (2DHPL)
   2-Dehydropantoate <-> 3-methyl-2-oxobutanoate + formaldehyde  (cytosol)
   Genes: g.2242.peg.349

10. 3-methyl-2-oxobutanoate hydroxymethyltransferase (MOHMT), EC 2.1.2.11
   3-methyl-2-oxobutanoate + Water + 5,10-Methylenetetrahydrofolate -> 2-Dehydropantoate + 5,6,7,8-Tetrahydrofolate  (cytosol)
   Genes: 553175.3.peg.1028

Genes: g.2242.peg.349, g.2242.peg.1600, 553175.3.peg.1748, 553175.3.peg.1028, 553175.3.peg.236, 553175.3.peg.1723, 553175.3.peg.1040, 553175.3.peg.1346, g.2242.peg.367